AGORA2 Enterococcus faecalis 79 3: Aminosugar metabolism
Organism: Enterococcus faecalis 79 3
11 reactions and 15 genes.

- N-acetyl-D-glucosamine + ATP → N-acetyl-D-glucosamine 6-phosphate(2-) + ADP + H+ in the cytosol. N-Acetylglucosamine Kinase (EC 2.7.1.59), no gene assigned.
- N-acetyl-D-glucosamine 6-phosphate(2-) + H2O → Acetate + D-Glucosamine 6-phosphate in the cytosol. N-Acetylglucosamine-6-Phosphate Deacetylase (EC 3.5.1.25), encoded by WM7_RS13130 or WM7_RS08365.
- D-Glucosamine 6-phosphate + H2O → D-Fructose 6-phosphate + Ammonium in the cytosol. Glucosamine-6-Phosphate Deaminase (EC 3.5.99.6), encoded by WM7_RS06665 or WM7_RS06740.
- D-Fructose 6-phosphate + L-glutamine → D-Glucosamine 6-phosphate + L-glutamate in the cytosol. Glutamine-Fructose-6-Phosphate Transaminase (EC 2.6.1.16), encoded by 1169283.3.2461.peg.
- N-acetyl-D-mannosamine 6-phosphate(2-) ⇌ N-acetyl-D-glucosamine 6-phosphate(2-) in the cytosol. N-acetylmannosamine 6-phosphate epimerase (EC 5.1.3.9), encoded by WM7_RS09100.
- N-Acetyl-D-glucosamine 1-phosphate + H+ + UTP → Diphosphate + UDP-N-acetyl-alpha-D-glucosamine(2-) in the cytosol. UDP-N-Acetylglucosamine Diphosphorylase (EC 2.7.7.23), encoded by 1169283.3.96_5_4.peg.
- UDP-N-acetyl-alpha-D-glucosamine(2-) ⇌ UDP-N-acetyl-D-mannosamine in the cytosol. UDP-N-acetylglucosamine 2-epimerase (EC 5.1.3.14), encoded by WM7_RS07040.
- UDP-N-acetyl-D-mannosamine + Undecaprenyl diphospho N-acetyl-glucosamine ⇌ N-Acetyl-beta-D-mannosaminyl-1,4-N-acetyl-D- glucosaminyldiphosphoundecaprenol + H+ + UDP in the cytosol. beta-1,4-N-acetylmannosaminyltransferase (EC 2.4.1.187), encoded by WM7_RS12375.
- H2O + UDP-N-acetyl-alpha-D-glucosamine(2-) ⇌ N-acetyl-D-mannosamine + H+ + UDP in the cytosol. UDP-N-acetyl-D-glucosamine 2-epimerase (Hydrolysis) (EC 3.2.1.183, 5.1.3.14, 5.1.3.7), encoded by WM7_RS07040.
- UDP-N-acetyl-alpha-D-glucosamine(2-) ⇌ UDP-N-acetyl-D-galactosamine(2-) in the cytosol. UDP-N-Acetylglucosamine 4-Epimerase (EC 5.1.3.7), encoded by WM7_RS09540 or WM7_RS16720 or WM7_RS11880 or WM7_RS19040.
- Phosphoenolpyruvate + UDP-N-acetyl-alpha-D-glucosamine(2-) ⇌ phosphate + UDP-N-acetyl-3-O-(1-carboxyvinyl)-D-glucosamine in the cytosol. UDP-N-acetylglucosamine 1-carboxyvinyltransferase (EC 2.5.1.7), encoded by WM7_RS18110 or WM7_RS12355.

Genes: WM7_RS13130, WM7_RS08365, WM7_RS09100, WM7_RS06665, WM7_RS06740, 1169283.3.2461.peg, WM7_RS12375, WM7_RS07040, WM7_RS09540, WM7_RS16720, WM7_RS11880, WM7_RS19040, WM7_RS18110, WM7_RS12355, 1169283.3.96_5_4.peg